iPfu, Genome-scale metabolic model of Pyrococcus furiosus Strain DSM 3638 (zhanglab/GEM-iPfu): "Glycine and Serine Metabolism"
Organism: an organism or community that the file does not name
5 reactions and 5 genes.

reaction | equation | compartment | EC | gene rule | PMID
Glycine-serine hydroxymethyltransferase (GlyA) | H2O + L-Glycine (Gly-L) + 5,10-Methylenetetrahydrofolate (MLTHF) ⇌ L-Serine (Ser-L) + 5,6,7,8-Tetrahydrofolate (THF) | cytosol | 2.1.2.1 | PF1778 | 27857065
L-Serine:tRNA(Ser) ligase (AMP-forming) | ATP + L-Serine (Ser-L) + tRNA(Ser) ⇌ Diphosphate + AMP + L-Seryl-tRNA(Ser) | cytosol | 6.1.1.11 | PF1204 | -
Serine kinase (SerK) | Phosphate + L-Serine (Ser-L) → H2O + O-Phospho-L-serine (Pser) | cytosol | 2.7.1.226 | PF0380 | 27857065
Phosphoglycerate dehydrogenase (SerA) | NAD + 3-Phospho-D-glycerate (3PG) → NADH + Proton (H+) + 3-Phosphohydroxypyruvate (3PHP) | cytosol | 1.1.1.95, 1.1.1.399 | PF1394 | 27857065
glycine:tRNA(Gly) ligase (AMP-forming) | ATP + L-Glycine (Gly-L) + tRNA(Gly) ⇌ Diphosphate + AMP + Glycyl-tRNA(Gly) | cytosol | 6.1.1.14 | PF1627 | -